# Cardiolipin Biosynthesis CL(10:0/a-13:0/i-13:0/24:0) (SMP0179432)

Organism: Homo sapiens
Category: Metabolite Pathway / Metabolic

## Summary
Cardiolipin (CL) is an important component of the inner mitochondrial membrane where it constitutes about 20% of the total lipid composition. It is essential for the optimal function of numerous enzymes that are involved in mitochondrial energy metabolism (Wikipedia). Cardiolipin biosynthesis occurs mainly in the mitochondria, but there also exists an alternative synthesis route for CDP-diacylglycerol that takes place in the endoplasmic reticulum. This second route may supplement this pathway. All membrane-localized enzymes are coloured dark green in the image. First, dihydroxyacetone phosphate (or glycerone phosphate) from glycolysis is used by the cytosolic enzyme glycerol-3-phosphate dehydrogenase [NAD(+)] to synthesize sn-glycerol 3-phosphate. Second, the mitochondrial outer membrane enzyme glycerol-3-phosphate acyltransferase esterifies an acyl-group to the sn-1 position of sn-glycerol 3-phosphate to form 1-acyl-sn-glycerol 3-phosphate (lysophosphatidic acid or LPA). Third, the enzyme 1-acyl-sn-glycerol-3-phosphate acyltransferase converts LPA into phosphatidic acid (PA or 1,2-diacyl-sn-glycerol 3-phosphate) by esterifying an acyl-group to the sn-2 position of the glycerol backbone. PA is then transferred to the inner mitochondrial membrane to continue cardiolipin synthesis. Fourth, magnesium-dependent phosphatidate cytidylyltransferase catalyzes the conversion of PA into CDP-diacylglycerol. Fifth, CDP-diacylglycerol--glycerol-3-phosphate 3-phosphatidyltransferase synthesizes phosphatidylglycerophosphate (PGP). Sixth, phosphatidylglycerophosphatase and protein-tyrosine phosphatase dephosphorylates PGP to form phosphatidylglycerol (PG). Last, cardiolipin synthase catalyzes the synthesis of cardiolipin by transferring a phosphatidyl group from a second CDP-diacylglycerol to PG. It requires a divalent metal cation cofactor.

## References
PMID 16678169, PMID 21173190, PMID 22409430, PMID 18238778, PMID 16460752, PMID 24549054, PMID 7772607, PMID 14702039, PMID 17974005